De Novo Triacylglycerol Biosynthesis TG(20:1(11Z)/24:1(15Z)/18:3(9Z,12Z,15Z)) (SMP0155448, PW157117)

Organism: Bos taurus
Category: Metabolite Pathway / Metabolic
Propagated by homology from SMP0022797

Summary
A triglyceride (TG, triacylglycerol, TAG, or triacylglyceride) is an ester derived from glycerol and three fatty acids. Triglycerides are the main constituents of body fat in humans and other animals, as well as vegetable fat. They are also present in the blood to enable the bidirectional transference of adipose fat and blood glucose from the liver, and are a major component of human skin oils. (Wikipedia) De novo biosynthesis of triglycerides is also known as the phosphatidic acid pathway, and it is mainly associated with the liver and adipose tissue. All membrane-localized enzymes are coloured dark green in the image. First, dihydroxyacetone phosphate (or glycerone phosphate) from glycolysis is used by the cytosolic enzyme glycerol-3-phosphate dehydrogenase [NAD(+)] to synthesize sn-glycerol 3-phosphate. Second, the mitochondrial outer membrane enzyme glycerol-3-phosphate acyltransferase esterifies an acyl-group to the sn-1 position of sn-glycerol 3-phosphate to form 1-acyl-sn-glycerol 3-phosphate (lysophosphatidic acid or LPA). The next three steps are localized to the endoplasmic reticulum membrane. The enzyme 1-acyl-sn-glycerol-3-phosphate acyltransferase converts LPA into phosphatidic acid (1,2-diacyl-sn-glycerol 3-phosphate) by esterifying an acyl-group to the sn-2 position of the glycerol backbone. Next, magnesium-dependent phosphatidate phosphatase catalyzes the conversion of phosphatidic acid into diacylglycerol. Last, the enzyme diacylglycerol O-acyltransferase synthesizes triacylglycerol from diacylglycerol and a fatty acyl-CoA.

Reactions among these elements
1. Dihydroxyacetone phosphate + NADH => Glycerol 3-phosphate + NAD; catalyst: Glycerol-3-phosphate dehydrogenase [NAD(+)], cytoplasmic (GPD1)
2. Gondoyl-CoA + Glycerol 3-phosphate => Coenzyme A + LysoPA(20:1(11Z)/0:0); catalyst: Glycerol-3-phosphate acyltransferase (GNPAT)
3. LysoPA(20:1(11Z)/0:0) + Nervonoyl-CoA => Coenzyme A + PA(20:1(11Z)/24:1(15Z)); catalyst: 1-Acyl-sn-glycerol-3-phosphate acyltransferase (AGPAT1)
4. PA(20:1(11Z)/24:1(15Z)) + Water => DG(20:1(11Z)/24:1(15Z)/0:0) + Phosphate; catalyst: Phosphatidate phosphatase
5. DG(20:1(11Z)/24:1(15Z)/0:0) + α-Linolenoyl-CoA => TG(20:1(11Z)/24:1(15Z)/18:3(9Z,12Z,15Z)) + Coenzyme A; catalyst: Diacylglycerol O-acyltransferase

Proteins
Glycerol-3-phosphate dehydrogenase [NAD(+)], cytoplasmic (GPD1, Q5EA88)

Metabolites
Coenzyme A; DG(20:1(11Z)/24:1(15Z)/0:0); Dihydroxyacetone phosphate; Glycerol 3-phosphate; Gondoyl-CoA; Hydrogen Ion; LysoPA(20:1(11Z)/0:0); NAD; NADH; Nervonoyl-CoA; PA(20:1(11Z)/24:1(15Z)); Phosphate; TG(20:1(11Z)/24:1(15Z)/18:3(9Z,12Z,15Z)); Water; α-Linolenoyl-CoA

References
PMID 16305752, PMID 16276094, PMID 11860120, PMID 19393038, PMID 11827942, PMID 12077321